AGORA2 Staphylococcus aureus KLT6: Folate metabolism
Organism: Staphylococcus aureus KLT6
24 reactions and 18 genes.

1. 4-amino-4-deoxychorismate synthase, EC 2.6.1.85
   chorismate + L-glutamine => 4-amino-4-deoxychorismate + L-glutamate  (cytosol)
   Genes: 1283278.3.649_21.peg or 1283278.3.650_22.peg
   MetaNetX MNXR30623

2. 4-aminobenzoate synthase, EC 4.1.3.38
   4-amino-4-deoxychorismate => 4-Aminobenzoate + proton + Pyruvate  (cytosol)
   Genes: 1283278.3.651.peg
   MetaNetX MNXR467

3. dihydropteroate synthase, EC 2.5.1.15
   2-Amino-4-hydroxy-6-hydroxymethyl-7,8-dihydropteridine + 4-Aminobenzoate => Dihydropteroate + Water  (cytosol)
   Genes: H059_RS1000000211880
   MetaNetX MNXR1587

4. dihydrofolate synthase, EC 6.3.2.12
   ATP + Dihydropteroate + L-glutamate => ADP + 7,8-Dihydrofolate + proton + hydrogenphosphate  (cytosol)
   Genes: 1283278.3.1515_11_19.peg
   MetaNetX MNXR32670

5. dihydrofolate reductase, EC 1.5.1.3
   7,8-Dihydrofolate + Nicotinamide adenine dinucleotide phosphate <=> Folate + Nicotinamide adenine dinucleotide phosphate - reduced  (cytosol)
   Genes: H059_RS1000000216180
   MetaNetX MNXR2269

6. Dihydrofolate Reductase, EC 1.5.1.3
   7,8-Dihydrofolate + proton + Nicotinamide adenine dinucleotide phosphate - reduced <=> Nicotinamide adenine dinucleotide phosphate + 5,6,7,8-Tetrahydrofolate  (cytosol)
   Genes: 1283278.3.1284_12.peg
   Rhea 15012; KEGG R00939; MetaNetX MNXR97401

7. TetrahydrofolateL-glutamate gamma-ligase (ADP-forming), EC 6.3.2.17
   ATP + L-glutamate + 5,6,7,8-Tetrahydrofolate => ADP + proton + hydrogenphosphate + Tetrahydrofolyl-[Glu](2)  (cytosol)
   Genes: 1283278.3.1515_11_19.peg
   MetaNetX MNXR82872

8. Formate-Tetrahydrofolate Ligase, EC 6.3.2.17
   ATP + Formate + 5,6,7,8-Tetrahydrofolate => 10-Formyltetrahydrofolate + ADP + hydrogenphosphate  (cytosol)
   Genes: H059_RS1000000217740
   MetaNetX MNXR2319

9. Folylpolyglutamate Synthetase (10Fthf), EC 6.3.2.17
   10-Formyltetrahydrofolate + ATP + 4 L-glutamate => 10-formyltetrahydrofolate-[Glu](5) + ADP + 3 Water + proton + hydrogenphosphate  (cytosol)
   Genes: H059_RS1000000217360 and H059_RS1000000217360
   MetaNetX MNXR81305

10. Methenyltetrahydrofolate Cyclohydrolase, EC 3.5.4.9
   Water + 5,10-Methenyltetrahydrofolate <=> 10-Formyltetrahydrofolate + proton  (cytosol)
   Genes: H059_RS1000000217740 or (H059_RS1000000214320 and H059_RS1000000214320)
   Rhea 23703; KEGG R01655; MetaNetX MNXR101748

11. dihydropteroate synthase, EC 2.5.1.15
   2-Amino-4-hydroxy-6-hydroxymethyl-7,8-dihydropteridine diphosphate + 4-Aminobenzoate => Dihydropteroate + Diphosphate  (cytosol)
   Genes: 1283278.3.443.peg
   MetaNetX MNXR69004

12. alkaline phosphatase (Dihydroneopterin), EC 3.1.3.1
   7,8-dihydroneopterin 3-triphosphate(4-) + 3 Water => Dihydroneopterin + 2 proton + 3 hydrogenphosphate  (cytosol)
   Genes: H059_RS1000000221935
   MetaNetX MNXR603

13. dihydroneopterin aldolase, EC 4.1.2.25
   Dihydroneopterin => 2-Amino-4-hydroxy-6-hydroxymethyl-7,8-dihydropteridine + glycolaldehyde  (cytosol)
   Genes: 1283278.3.444_7.peg
   MetaNetX MNXR1567

14. 2-amino-4-hydroxy-6-hydroxymethyldihydropteridine diphosphokinase, EC 2.7.6.3
   2-Amino-4-hydroxy-6-hydroxymethyl-7,8-dihydropteridine + ATP => 2-Amino-4-hydroxy-6-hydroxymethyl-7,8-dihydropteridine diphosphate + AMP + proton  (cytosol)
   Genes: 1283278.3.445.peg
   MetaNetX MNXR55638

15. Meso-diaminopimelate D-dehydrogenase, EC 1.4.1.16
   meso-2,6-Diaminoheptanedioate + Water + Nicotinamide adenine dinucleotide phosphate <=> proton + L-2-Amino-6-oxopimelate + Nicotinamide adenine dinucleotide phosphate - reduced + Ammonium  (cytosol)
   Genes: 1283278.3.1259.peg
   MetaNetX MNXR93769

16. Dihydroneopterin triphosphate pyrophosphatase, EC 3.6.1.-
   7,8-dihydroneopterin 3-triphosphate(4-) + Water => Dihydroneopterin monophosphate + proton + Diphosphate  (cytosol)
   MetaNetX MNXR1717

17. Dihydroneopterin monophosphate dephosphorylase, EC 3.6.1.-
   Dihydroneopterin monophosphate + Water => Dihydroneopterin + hydrogenphosphate  (cytosol)
   MetaNetX MNXR1716

18. 5-Formethyltetrahydrofolate Cyclo-Ligase, EC 6.3.3.2
   5-formyltetrahydrofolate(2-) + ATP => ADP + 5,10-Methenyltetrahydrofolate + hydrogenphosphate  (cytosol)
   Genes: H059_RS1000000216840
   Rhea 10491; KEGG R02301; MetaNetX MNXR99668

19. Methylenetetrahydrofolate Dehydrogenase (NADP), EC 1.5.1.5
   5,10-Methylenetetrahydrofolate + Nicotinamide adenine dinucleotide phosphate <=> 5,10-Methenyltetrahydrofolate + Nicotinamide adenine dinucleotide phosphate - reduced  (cytosol)
   Genes: H059_RS1000000214320 and H059_RS1000000214320
   Rhea 22815; KEGG R01220; MetaNetX MNXR101749

20. methylenetetrahydrofolate reductase NADPH2, EC 1.5.1.20
   5-Methyltetrahydrofolate + Nicotinamide adenine dinucleotide phosphate <=> 2 proton + 5,10-Methylenetetrahydrofolate + Nicotinamide adenine dinucleotide phosphate - reduced  (cytosol)
   Genes: H059_RS1000000211180
   MetaNetX MNXR3645

21. GTP 7, 8-8, 9-Dihydrolase, EC 3.5.4.16
   GTP + Water => Formamidopyrimidine nucleoside triphosphate  (cytosol)
   Genes: H059_RS1000000212140
   MetaNetX MNXR2834

22. Formamidopyrimidine Nucleoside Triphosphate 7, 8-8, 9-Dihydrolase, EC 3.5.4.16
   Formamidopyrimidine nucleoside triphosphate + Water => 2,5-Diaminopyrimidine nucleoside triphosphate + Formate + proton  (cytosol)
   Genes: H059_RS1000000212140
   MetaNetX MNXR85297

23. GTP 7, 8-8, 9-Dihydrolase, EC 3.5.4.16
   2,5-Diaminopyrimidine nucleoside triphosphate => 2,5-Diamino-6-(5-triphosphoryl-3,4-trihydroxy-2-oxopentyl)- amino-4-oxopyrimidine  (cytosol)
   Genes: H059_RS1000000212140
   MetaNetX MNXR74388

24. 2-Amino-4-Hydroxy-6- (Erythro-1, 2, 3-Trihydroxypropyl) Dihydropteridine Triphosphate 7, 8-8, 9-Dihydrolase, EC 3.5.4.16
   7,8-dihydroneopterin 3-triphosphate(4-) + Water => 2,5-Diamino-6-(5-triphosphoryl-3,4-trihydroxy-2-oxopentyl)- amino-4-oxopyrimidine  (cytosol)
   Genes: H059_RS1000000212140
   MetaNetX MNXR74304

Genes: 1283278.3.651.peg, 1283278.3.649_21.peg, 1283278.3.650_22.peg, H059_RS1000000221935, 1283278.3.1259.peg, H059_RS1000000216180, 1283278.3.1284_12.peg, 1283278.3.1515_11_19.peg, 1283278.3.444_7.peg, H059_RS1000000211880, 1283278.3.443.peg, H059_RS1000000217360, H059_RS1000000216840, H059_RS1000000217740, 1283278.3.445.peg, H059_RS1000000211180, H059_RS1000000214320, H059_RS1000000212140